# Fatty acid metabolism - Planctobacterium marinum
KEGG pathway pmaw01212
Organism: Planctobacterium marinum (Prokaryotes > Bacteria > other Gammaproteobacteria > Planctobacterium)
The steps and any description are KEGG's general ones. This genome's genes are matched to them by orthology.
Only part of this genome's gene assignments is listed here.
Class: Pathway map

Fatty acid biosynthesis, elongation (module M00083, complete in this genome)
(1) Acetyl-[acyl-carrier protein] + Malonyl-[acyl-carrier protein] => Acetoacetyl-[acp]. Acetyl-[acyl-carrier protein] + Malonyl-[acyl-carrier protein] <=> Acetoacetyl-[acp] + CO2 + Acyl-carrier protein (R04355, EC 2.3.1.179, 2.3.1.41). Catalysed by 3-oxoacyl-[acyl-carrier-protein] synthase I: MACH26_29530; 3-oxoacyl-[acyl-carrier-protein] synthase II: fabF (MACH26_21650).
(2) Acetoacetyl-[acp] => (3R)-3-Hydroxybutanoyl-[acyl-carrier protein]. (3R)-3-Hydroxybutanoyl-[acyl-carrier protein] + NADP+ <=> Acetoacetyl-[acp] + NADPH + H+ (R04533, EC 1.1.1.100). Catalysed by 3-oxoacyl-[acyl-carrier protein] reductase: fabG_1 (MACH26_21670), fabG_2 (MACH26_23090), fabG_4 (MACH26_33090).
(3) (3R)-3-Hydroxybutanoyl-[acyl-carrier protein] => But-2-enoyl-[acyl-carrier protein]. (3R)-3-Hydroxybutanoyl-[acyl-carrier protein] <=> But-2-enoyl-[acyl-carrier protein] + H2O (R04428, EC 4.2.1.59). Catalysed by 3-hydroxyacyl-[acyl-carrier protein] dehydratase / trans-2-decenoyl-[acyl-carrier protein] isomerase: fabA (MACH26_19390); 3-hydroxyacyl-[acyl-carrier-protein] dehydratase: fabZ (MACH26_31040).
(4) But-2-enoyl-[acyl-carrier protein] => Butyryl-[acp]. Butyryl-[acp] + NAD+ <=> But-2-enoyl-[acyl-carrier protein] + NADH + H+ (R04429, EC 1.3.1.9). Catalysed by enoyl-[acyl-carrier protein] reductase / trans-2-enoyl-CoA reductase (NAD+): fabV (MACH26_09490).
(5) Butyryl-[acp] + Malonyl-[acyl-carrier protein] => 3-Oxohexanoyl-[acp]. Butyryl-[acp] + Malonyl-[acyl-carrier protein] <=> 3-Oxohexanoyl-[acp] + CO2 + Acyl-carrier protein (R04952, EC 2.3.1.179, 2.3.1.41). Catalysed by 3-oxoacyl-[acyl-carrier-protein] synthase I: MACH26_29530; 3-oxoacyl-[acyl-carrier-protein] synthase II: fabF.
(6) 3-Oxohexanoyl-[acp] => (3R)-3-Hydroxyhexanoyl-[acyl-carrier protein]. (3R)-3-Hydroxyhexanoyl-[acyl-carrier protein] + NADP+ <=> 3-Oxohexanoyl-[acp] + NADPH + H+ (R04953, EC 1.1.1.100). Catalysed by 3-oxoacyl-[acyl-carrier protein] reductase: fabG_1, fabG_2, fabG_4.
(7) (3R)-3-Hydroxyhexanoyl-[acyl-carrier protein] => trans-Hex-2-enoyl-[acp]. (3R)-3-Hydroxyhexanoyl-[acyl-carrier protein] <=> trans-Hex-2-enoyl-[acp] + H2O (R04954, EC 4.2.1.59). Catalysed by 3-hydroxyacyl-[acyl-carrier protein] dehydratase / trans-2-decenoyl-[acyl-carrier protein] isomerase: fabA; 3-hydroxyacyl-[acyl-carrier-protein] dehydratase: fabZ.
(8) trans-Hex-2-enoyl-[acp] => Hexanoyl-[acp]. Hexanoyl-[acp] + NAD+ <=> trans-Hex-2-enoyl-[acp] + NADH + H+ (R04955, EC 1.3.1.9). Catalysed by enoyl-[acyl-carrier protein] reductase / trans-2-enoyl-CoA reductase (NAD+): fabV.
(9) Hexanoyl-[acp] + Malonyl-[acyl-carrier protein] => 3-Oxooctanoyl-[acp]. Hexanoyl-[acp] + Malonyl-[acyl-carrier protein] <=> 3-Oxooctanoyl-[acp] + CO2 + Acyl-carrier protein (R04957, EC 2.3.1.179, 2.3.1.41). Catalysed by 3-oxoacyl-[acyl-carrier-protein] synthase I: MACH26_29530; 3-oxoacyl-[acyl-carrier-protein] synthase II: fabF.
(10) 3-Oxooctanoyl-[acp] => (3R)-3-Hydroxyoctanoyl-[acyl-carrier protein]. (3R)-3-Hydroxyoctanoyl-[acyl-carrier protein] + NADP+ <=> 3-Oxooctanoyl-[acp] + NADPH + H+ (R04536, EC 1.1.1.100). Catalysed by 3-oxoacyl-[acyl-carrier protein] reductase: fabG_1, fabG_2, fabG_4.
(11) (3R)-3-Hydroxyoctanoyl-[acyl-carrier protein] => trans-Oct-2-enoyl-[acp]. (3R)-3-Hydroxyoctanoyl-[acyl-carrier protein] <=> trans-Oct-2-enoyl-[acp] + H2O (R04537, EC 4.2.1.59). Catalysed by 3-hydroxyacyl-[acyl-carrier protein] dehydratase / trans-2-decenoyl-[acyl-carrier protein] isomerase: fabA; 3-hydroxyacyl-[acyl-carrier-protein] dehydratase: fabZ.
(12) trans-Oct-2-enoyl-[acp] => Octanoyl-[acp]. Octanoyl-[acp] + NAD+ <=> trans-Oct-2-enoyl-[acp] + NADH + H+ (R04958, EC 1.3.1.9). Catalysed by enoyl-[acyl-carrier protein] reductase / trans-2-enoyl-CoA reductase (NAD+): fabV.
(13) Octanoyl-[acp] + Malonyl-[acyl-carrier protein] => 3-Oxodecanoyl-[acp]. Octanoyl-[acp] + Malonyl-[acyl-carrier protein] <=> 3-Oxodecanoyl-[acp] + CO2 + Acyl-carrier protein (R04960, EC 2.3.1.179, 2.3.1.41). Catalysed by 3-oxoacyl-[acyl-carrier-protein] synthase I: MACH26_29530; 3-oxoacyl-[acyl-carrier-protein] synthase II: fabF.
(14) 3-Oxodecanoyl-[acp] => (3R)-3-Hydroxydecanoyl-[acyl-carrier protein]. (3R)-3-Hydroxydecanoyl-[acyl-carrier protein] + NADP+ <=> 3-Oxodecanoyl-[acp] + NADPH (R04534, EC 1.1.1.100). Catalysed by 3-oxoacyl-[acyl-carrier protein] reductase: fabG_1, fabG_2, fabG_4.
(15) (3R)-3-Hydroxydecanoyl-[acyl-carrier protein] => trans-Dec-2-enoyl-[acp]. (3R)-3-Hydroxydecanoyl-[acyl-carrier protein] <=> trans-Dec-2-enoyl-[acp] + H2O (R04535, EC 4.2.1.59). Catalysed by 3-hydroxyacyl-[acyl-carrier protein] dehydratase / trans-2-decenoyl-[acyl-carrier protein] isomerase: fabA; 3-hydroxyacyl-[acyl-carrier-protein] dehydratase: fabZ.
(16) trans-Dec-2-enoyl-[acp] => Decanoyl-[acp]. Decanoyl-[acp] + NAD+ <=> trans-Dec-2-enoyl-[acp] + NADH + H+ (R04961, EC 1.3.1.9). Catalysed by enoyl-[acyl-carrier protein] reductase / trans-2-enoyl-CoA reductase (NAD+): fabV.
(17) Decanoyl-[acp] + Malonyl-[acyl-carrier protein] => 3-Oxododecanoyl-[acp]. Decanoyl-[acp] + Malonyl-[acyl-carrier protein] <=> 3-Oxododecanoyl-[acp] + CO2 + Acyl-carrier protein (R04963, EC 2.3.1.179, 2.3.1.41). Catalysed by 3-oxoacyl-[acyl-carrier-protein] synthase I: MACH26_29530; 3-oxoacyl-[acyl-carrier-protein] synthase II: fabF.
(18) 3-Oxododecanoyl-[acp] => (3R)-3-Hydroxydodecanoyl-[acyl-carrier protein]. (3R)-3-Hydroxydodecanoyl-[acyl-carrier protein] + NADP+ <=> 3-Oxododecanoyl-[acp] + NADPH + H+ (R04964, EC 1.1.1.100). Catalysed by 3-oxoacyl-[acyl-carrier protein] reductase: fabG_1, fabG_2, fabG_4.
(19) (3R)-3-Hydroxydodecanoyl-[acyl-carrier protein] => trans-Dodec-2-enoyl-[acp]. (3R)-3-Hydroxydodecanoyl-[acyl-carrier protein] <=> trans-Dodec-2-enoyl-[acp] + H2O (R04965, EC 4.2.1.59). Catalysed by 3-hydroxyacyl-[acyl-carrier protein] dehydratase / trans-2-decenoyl-[acyl-carrier protein] isomerase: fabA; 3-hydroxyacyl-[acyl-carrier-protein] dehydratase: fabZ.
(20) trans-Dodec-2-enoyl-[acp] => Dodecanoyl-[acyl-carrier protein]. Dodecanoyl-[acyl-carrier protein] + NAD+ <=> trans-Dodec-2-enoyl-[acp] + NADH + H+ (R04724, EC 1.3.1.9). Catalysed by enoyl-[acyl-carrier protein] reductase / trans-2-enoyl-CoA reductase (NAD+): fabV.
(21) Dodecanoyl-[acyl-carrier protein] + Malonyl-[acyl-carrier protein] => 3-Oxotetradecanoyl-[acp]. Dodecanoyl-[acyl-carrier protein] + Malonyl-[acyl-carrier protein] <=> 3-Oxotetradecanoyl-[acp] + CO2 + Acyl-carrier protein (R04726, EC 2.3.1.179, 2.3.1.41). Catalysed by 3-oxoacyl-[acyl-carrier-protein] synthase I: MACH26_29530; 3-oxoacyl-[acyl-carrier-protein] synthase II: fabF.
(22) 3-Oxotetradecanoyl-[acp] => (3R)-3-Hydroxytetradecanoyl-[acyl-carrier protein]. (3R)-3-Hydroxytetradecanoyl-[acyl-carrier protein] + NADP+ <=> 3-Oxotetradecanoyl-[acp] + NADPH + H+ (R04566, EC 1.1.1.100). Catalysed by 3-oxoacyl-[acyl-carrier protein] reductase: fabG_1, fabG_2, fabG_4.
(23) (3R)-3-Hydroxytetradecanoyl-[acyl-carrier protein] => trans-Tetradec-2-enoyl-[acp]. (3R)-3-Hydroxytetradecanoyl-[acyl-carrier protein] <=> trans-Tetradec-2-enoyl-[acp] + H2O (R04568, EC 4.2.1.59). Catalysed by 3-hydroxyacyl-[acyl-carrier protein] dehydratase / trans-2-decenoyl-[acyl-carrier protein] isomerase: fabA; 3-hydroxyacyl-[acyl-carrier-protein] dehydratase: fabZ.
(24) trans-Tetradec-2-enoyl-[acp] => Tetradecanoyl-[acp]. Tetradecanoyl-[acp] + NAD+ <=> trans-Tetradec-2-enoyl-[acp] + NADH + H+ (R04966, EC 1.3.1.9). Catalysed by enoyl-[acyl-carrier protein] reductase / trans-2-enoyl-CoA reductase (NAD+): fabV.
(25) Tetradecanoyl-[acp] + Malonyl-[acyl-carrier protein] => 3-Oxohexadecanoyl-[acp]. Tetradecanoyl-[acp] + Malonyl-[acyl-carrier protein] <=> 3-Oxohexadecanoyl-[acp] + CO2 + Acyl-carrier protein (R04968, EC 2.3.1.179, 2.3.1.41). Catalysed by 3-oxoacyl-[acyl-carrier-protein] synthase I: MACH26_29530; 3-oxoacyl-[acyl-carrier-protein] synthase II: fabF.
(26) 3-Oxohexadecanoyl-[acp] => (3R)-3-Hydroxypalmitoyl-[acyl-carrier protein]. (3R)-3-Hydroxypalmitoyl-[acyl-carrier protein] + NADP+ <=> 3-Oxohexadecanoyl-[acp] + NADPH + H+ (R04543, EC 1.1.1.100). Catalysed by 3-oxoacyl-[acyl-carrier protein] reductase: fabG_1, fabG_2, fabG_4.
(27) (3R)-3-Hydroxypalmitoyl-[acyl-carrier protein] => trans-Hexadec-2-enoyl-[acp]. (3R)-3-Hydroxypalmitoyl-[acyl-carrier protein] <=> trans-Hexadec-2-enoyl-[acp] + H2O (R04544, EC 4.2.1.59). Catalysed by 3-hydroxyacyl-[acyl-carrier protein] dehydratase / trans-2-decenoyl-[acyl-carrier protein] isomerase: fabA; 3-hydroxyacyl-[acyl-carrier-protein] dehydratase: fabZ.
(28) trans-Hexadec-2-enoyl-[acp] => Hexadecanoyl-[acp]. Hexadecanoyl-[acp] + NAD+ <=> trans-Hexadec-2-enoyl-[acp] + NADH + H+ (R04969, EC 1.3.1.9). Catalysed by enoyl-[acyl-carrier protein] reductase / trans-2-enoyl-CoA reductase (NAD+): fabV.

beta-Oxidation (module M00087, complete in this genome)
(1) Palmitoyl-CoA => trans-Hexadec-2-enoyl-CoA. Palmitoyl-CoA + FAD <=> trans-Hexadec-2-enoyl-CoA + FADH2 (R01279, EC 1.3.8.7, 1.3.99.-). Catalysed by acyl-CoA dehydrogenase: MACH26_28930; acyl-CoA dehydrogenase: fadE2 (MACH26_22110), fadE1 (MACH26_41920).
(2) trans-Hexadec-2-enoyl-CoA <=> (S)-3-Hydroxyhexadecanoyl-CoA. (S)-3-Hydroxyhexadecanoyl-CoA <=> trans-Hexadec-2-enoyl-CoA + H2O (R04738, EC 4.2.1.17). Catalysed by 3-hydroxyacyl-CoA dehydrogenase / enoyl-CoA hydratase / 3-hydroxybutyryl-CoA epimerase: fadJ (MACH26_17360); 3-hydroxyacyl-CoA dehydrogenase / enoyl-CoA hydratase / 3-hydroxybutyryl-CoA epimerase / enoyl-CoA isomerase: fadB (MACH26_01980).
(3) (S)-3-Hydroxyhexadecanoyl-CoA <=> 3-Oxopalmitoyl-CoA. (S)-3-Hydroxyhexadecanoyl-CoA + NAD+ <=> 3-Oxopalmitoyl-CoA + NADH + H+ (R04737, EC 1.1.1.35). Catalysed by 3-hydroxyacyl-CoA dehydrogenase / enoyl-CoA hydratase / 3-hydroxybutyryl-CoA epimerase: fadJ; 3-hydroxyacyl-CoA dehydrogenase / enoyl-CoA hydratase / 3-hydroxybutyryl-CoA epimerase / enoyl-CoA isomerase: fadB.
(4) 3-Oxopalmitoyl-CoA <=> Tetradecanoyl-CoA + Acetyl-CoA. Tetradecanoyl-CoA + Acetyl-CoA <=> CoA + 3-Oxopalmitoyl-CoA (R03991, EC 2.3.1.16). Catalysed by acetyl-CoA acyltransferase: fadA (MACH26_01970), fadI (MACH26_17350).
(5) Tetradecanoyl-CoA => trans-Tetradec-2-enoyl-CoA. Tetradecanoyl-CoA + FAD <=> trans-Tetradec-2-enoyl-CoA + FADH2 (R03990, EC 1.3.8.7, 1.3.99.-). Catalysed by acyl-CoA dehydrogenase: MACH26_28930; acyl-CoA dehydrogenase: fadE2, fadE1.
(6) trans-Tetradec-2-enoyl-CoA <=> (S)-3-Hydroxytetradecanoyl-CoA. (S)-3-Hydroxytetradecanoyl-CoA <=> trans-Tetradec-2-enoyl-CoA + H2O (R04740, EC 4.2.1.17). Catalysed by 3-hydroxyacyl-CoA dehydrogenase / enoyl-CoA hydratase / 3-hydroxybutyryl-CoA epimerase: fadJ; 3-hydroxyacyl-CoA dehydrogenase / enoyl-CoA hydratase / 3-hydroxybutyryl-CoA epimerase / enoyl-CoA isomerase: fadB.
(7) (S)-3-Hydroxytetradecanoyl-CoA <=> 3-Oxotetradecanoyl-CoA. (S)-3-Hydroxytetradecanoyl-CoA + NAD+ <=> 3-Oxotetradecanoyl-CoA + NADH (R04739, EC 1.1.1.35). Catalysed by 3-hydroxyacyl-CoA dehydrogenase / enoyl-CoA hydratase / 3-hydroxybutyryl-CoA epimerase: fadJ; 3-hydroxyacyl-CoA dehydrogenase / enoyl-CoA hydratase / 3-hydroxybutyryl-CoA epimerase / enoyl-CoA isomerase: fadB.
(8) 3-Oxotetradecanoyl-CoA <=> Lauroyl-CoA + Acetyl-CoA. Lauroyl-CoA + Acetyl-CoA <=> CoA + 3-Oxotetradecanoyl-CoA (R03858, EC 2.3.1.16). Catalysed by acetyl-CoA acyltransferase: fadA, fadI.
(9) Lauroyl-CoA => 2-trans-Dodecenoyl-CoA. Lauroyl-CoA + FAD <=> 2-trans-Dodecenoyl-CoA + FADH2 (R03857, EC 1.3.8.7, 1.3.99.-). Catalysed by acyl-CoA dehydrogenase: MACH26_28930; acyl-CoA dehydrogenase: fadE2, fadE1.
(10) 2-trans-Dodecenoyl-CoA <=> (S)-3-Hydroxydodecanoyl-CoA. (S)-3-Hydroxydodecanoyl-CoA <=> 2-trans-Dodecenoyl-CoA + H2O (R04170, EC 4.2.1.17). Catalysed by 3-hydroxyacyl-CoA dehydrogenase / enoyl-CoA hydratase / 3-hydroxybutyryl-CoA epimerase: fadJ; 3-hydroxyacyl-CoA dehydrogenase / enoyl-CoA hydratase / 3-hydroxybutyryl-CoA epimerase / enoyl-CoA isomerase: fadB.
(11) (S)-3-Hydroxydodecanoyl-CoA <=> 3-Oxododecanoyl-CoA. (S)-3-Hydroxydodecanoyl-CoA + NAD+ <=> 3-Oxododecanoyl-CoA + NADH + H+ (R04741, EC 1.1.1.35). Catalysed by 3-hydroxyacyl-CoA dehydrogenase / enoyl-CoA hydratase / 3-hydroxybutyryl-CoA epimerase: fadJ; 3-hydroxyacyl-CoA dehydrogenase / enoyl-CoA hydratase / 3-hydroxybutyryl-CoA epimerase / enoyl-CoA isomerase: fadB.
(12) 3-Oxododecanoyl-CoA <=> Decanoyl-CoA + Acetyl-CoA. Decanoyl-CoA + Acetyl-CoA <=> CoA + 3-Oxododecanoyl-CoA (R04742, EC 2.3.1.16). Catalysed by acetyl-CoA acyltransferase: fadA, fadI.
(13) Decanoyl-CoA => trans-Dec-2-enoyl-CoA. Decanoyl-CoA + FAD <=> trans-Dec-2-enoyl-CoA + FADH2 (R04754, EC 1.3.8.7, 1.3.99.-). Catalysed by acyl-CoA dehydrogenase: MACH26_28930; acyl-CoA dehydrogenase: fadE2, fadE1.
(14) trans-Dec-2-enoyl-CoA <=> (S)-Hydroxydecanoyl-CoA. (S)-Hydroxydecanoyl-CoA <=> trans-Dec-2-enoyl-CoA + H2O (R04744, EC 4.2.1.17). Catalysed by 3-hydroxyacyl-CoA dehydrogenase / enoyl-CoA hydratase / 3-hydroxybutyryl-CoA epimerase: fadJ; 3-hydroxyacyl-CoA dehydrogenase / enoyl-CoA hydratase / 3-hydroxybutyryl-CoA epimerase / enoyl-CoA isomerase: fadB.
(15) (S)-Hydroxydecanoyl-CoA <=> 3-Oxodecanoyl-CoA. Reaction R04743.
(16) 3-Oxodecanoyl-CoA <=> Octanoyl-CoA + Acetyl-CoA. Octanoyl-CoA + Acetyl-CoA <=> CoA + 3-Oxodecanoyl-CoA (R03778, EC 2.3.1.16). Catalysed by acetyl-CoA acyltransferase: fadA, fadI.
(17) Octanoyl-CoA => trans-Oct-2-enoyl-CoA. Octanoyl-CoA + FAD <=> trans-Oct-2-enoyl-CoA + FADH2 (R03777, EC 1.3.8.7, 1.3.99.-). Catalysed by acyl-CoA dehydrogenase: MACH26_28930; acyl-CoA dehydrogenase: fadE2, fadE1.
(18) trans-Oct-2-enoyl-CoA <=> (S)-3-Hydroxyoctanoyl-CoA. (S)-3-Hydroxyoctanoyl-CoA <=> trans-Oct-2-enoyl-CoA + H2O (R04746, EC 4.2.1.17). Catalysed by 3-hydroxyacyl-CoA dehydrogenase / enoyl-CoA hydratase / 3-hydroxybutyryl-CoA epimerase: fadJ; 3-hydroxyacyl-CoA dehydrogenase / enoyl-CoA hydratase / 3-hydroxybutyryl-CoA epimerase / enoyl-CoA isomerase: fadB.
(19) (S)-3-Hydroxyoctanoyl-CoA <=> 3-Oxooctanoyl-CoA. (S)-3-Hydroxyoctanoyl-CoA + NAD+ <=> 3-Oxooctanoyl-CoA + NADH + H+ (R04745, EC 1.1.1.35). Catalysed by 3-hydroxyacyl-CoA dehydrogenase / enoyl-CoA hydratase / 3-hydroxybutyryl-CoA epimerase: fadJ; 3-hydroxyacyl-CoA dehydrogenase / enoyl-CoA hydratase / 3-hydroxybutyryl-CoA epimerase / enoyl-CoA isomerase: fadB.
(20) 3-Oxooctanoyl-CoA <=> Hexanoyl-CoA + Acetyl-CoA. Hexanoyl-CoA + Acetyl-CoA <=> CoA + 3-Oxooctanoyl-CoA (R04747, EC 2.3.1.16). Catalysed by acetyl-CoA acyltransferase: fadA, fadI.
(21) Hexanoyl-CoA => trans-Hex-2-enoyl-CoA. Hexanoyl-CoA + FAD <=> trans-Hex-2-enoyl-CoA + FADH2 (R04751, EC 1.3.8.7, 1.3.99.-). Catalysed by acyl-CoA dehydrogenase: MACH26_28930; acyl-CoA dehydrogenase: fadE2, fadE1.
(22) trans-Hex-2-enoyl-CoA <=> (S)-Hydroxyhexanoyl-CoA. (S)-Hydroxyhexanoyl-CoA <=> trans-Hex-2-enoyl-CoA + H2O (R04749, EC 4.2.1.17). Catalysed by 3-hydroxyacyl-CoA dehydrogenase / enoyl-CoA hydratase / 3-hydroxybutyryl-CoA epimerase: fadJ; 3-hydroxyacyl-CoA dehydrogenase / enoyl-CoA hydratase / 3-hydroxybutyryl-CoA epimerase / enoyl-CoA isomerase: fadB.
(23) (S)-Hydroxyhexanoyl-CoA <=> 3-Oxohexanoyl-CoA. (S)-Hydroxyhexanoyl-CoA + NAD+ <=> 3-Oxohexanoyl-CoA + NADH + H+ (R04748, EC 1.1.1.35). Catalysed by 3-hydroxyacyl-CoA dehydrogenase / enoyl-CoA hydratase / 3-hydroxybutyryl-CoA epimerase: fadJ; 3-hydroxyacyl-CoA dehydrogenase / enoyl-CoA hydratase / 3-hydroxybutyryl-CoA epimerase / enoyl-CoA isomerase: fadB.
(24) 3-Oxohexanoyl-CoA <=> Butanoyl-CoA + Acetyl-CoA. Acetyl-CoA + Butanoyl-CoA <=> CoA + 3-Oxohexanoyl-CoA (R01177, EC 2.3.1.16, 2.3.1.9). Catalysed by acetyl-CoA C-acetyltransferase: ivdA (MACH26_23180); acetyl-CoA acyltransferase: fadA, fadI.
(25) Butanoyl-CoA <=> Crotonoyl-CoA. Butanoyl-CoA + FAD <=> FADH2 + Crotonoyl-CoA (R01175, EC 1.3.8.7, 1.3.99.-). Catalysed by acyl-CoA dehydrogenase: MACH26_28930; acyl-CoA dehydrogenase: fadE2, fadE1.
(26) Crotonoyl-CoA <=> (S)-3-Hydroxybutanoyl-CoA. (S)-3-Hydroxybutanoyl-CoA <=> Crotonoyl-CoA + H2O (R03026, EC 4.2.1.17). Catalysed by 3-hydroxyacyl-CoA dehydrogenase / enoyl-CoA hydratase / 3-hydroxybutyryl-CoA epimerase: fadJ; 3-hydroxyacyl-CoA dehydrogenase / enoyl-CoA hydratase / 3-hydroxybutyryl-CoA epimerase / enoyl-CoA isomerase: fadB.
(27) (S)-3-Hydroxybutanoyl-CoA <=> Acetoacetyl-CoA. (S)-3-Hydroxybutanoyl-CoA + NAD+ <=> Acetoacetyl-CoA + NADH + H+ (R01975, EC 1.1.1.35). Catalysed by 3-hydroxyacyl-CoA dehydrogenase / enoyl-CoA hydratase / 3-hydroxybutyryl-CoA epimerase: fadJ; 3-hydroxyacyl-CoA dehydrogenase / enoyl-CoA hydratase / 3-hydroxybutyryl-CoA epimerase / enoyl-CoA isomerase: fadB.
(28) Acetoacetyl-CoA <=> Acetyl-CoA. 2 Acetyl-CoA <=> CoA + Acetoacetyl-CoA (R00238, EC 2.3.1.16, 2.3.1.9). Catalysed by acetyl-CoA C-acetyltransferase: ivdA; acetyl-CoA acyltransferase: fadA, fadI.

Fatty acid biosynthesis, initiation (module M00082, complete in this genome)
(1) Acetyl-CoA => Malonyl-CoA. ATP + Acetyl-CoA + HCO3- <=> ADP + Orthophosphate + Malonyl-CoA (R00742, EC 6.4.1.2). Catalysed by acetyl-CoA carboxylase, biotin carboxylase subunit: MACH26_38050; acetyl-CoA carboxylase carboxyl transferase subunit alpha: accA (MACH26_30990); acetyl-CoA carboxylase carboxyl transferase subunit beta: accD (MACH26_29380); acetyl-CoA carboxylase biotin carboxyl carrier protein: accB (MACH26_38060).
(2) Malonyl-CoA => Malonyl-[acyl-carrier protein]. Malonyl-CoA + Acyl-carrier protein <=> CoA + Malonyl-[acyl-carrier protein] (R01626, EC 2.3.1.39). Catalysed by [acyl-carrier-protein] S-malonyltransferase: fabD (MACH26_21680).
(3) From the substrate of step 1: Acetyl-CoA => Acetyl-[acyl-carrier protein]. Reaction R01624.
(4) Acetyl-[acyl-carrier protein] + Malonyl-[acyl-carrier protein] => Acetoacetyl-[acp]. Reaction R04355 (MACH26_29530, fabF), as in step 1 of module M00083.
Alternative to steps 3-4: Acetyl-CoA + Malonyl-[acyl-carrier protein] => Acetoacetyl-[acp]. Acetyl-CoA + Malonyl-[acyl-carrier protein] <=> Acetoacetyl-[acp] + CoA + CO2 (R10707, EC 2.3.1.180). Catalysed by 3-oxoacyl-[acyl-carrier-protein] synthase III: fabH1 (MACH26_21690).

Further reactions
Hexadecanoic acid => Palmitoyl-CoA. ATP + Hexadecanoic acid + CoA <=> AMP + Palmitoyl-CoA + Diphosphate (R01280, EC 6.2.1.3). Catalysed by long-chain-fatty-acid---CoA ligase: fadD (MACH26_15860).
Hexadecanoyl-[acp] => 3-Oxostearoyl-[acp]. Hexadecanoyl-[acp] + Malonyl-[acyl-carrier protein] <=> 3-Oxostearoyl-[acp] + Acyl-carrier protein + CO2 (R07762, EC 2.3.1.179, 2.3.1.41). Catalysed by 3-oxoacyl-[acyl-carrier-protein] synthase I: MACH26_29530; 3-oxoacyl-[acyl-carrier-protein] synthase II: fabF.
3-Oxostearoyl-[acp] => (3R)-3-Hydroxyoctadecanoyl-[acyl-carrier protein]. 3-Oxostearoyl-[acp] + NADPH + H+ <=> (3R)-3-Hydroxyoctadecanoyl-[acyl-carrier protein] + NADP+ (R07763, EC 1.1.1.100). Catalysed by 3-oxoacyl-[acyl-carrier protein] reductase: fabG_1, fabG_2, fabG_4.
(3R)-3-Hydroxyoctadecanoyl-[acyl-carrier protein] => (2E)-Octadecenoyl-[acp]. (3R)-3-Hydroxyoctadecanoyl-[acyl-carrier protein] <=> (2E)-Octadecenoyl-[acp] + H2O (R07764, EC 2.3.1.-, 4.2.1.-). Catalysed by 3-hydroxyacyl-[acyl-carrier-protein] dehydratase: fabZ.
Links Stearoyl-CoA and Oleoyl-CoA. Stearoyl-CoA + 2 Ferrocytochrome b5 + Oxygen + 2 H+ <=> Oleoyl-CoA + 2 Ferricytochrome b5 + 2 H2O (R02222, EC 1.14.19.1). Catalysed by stearoyl-CoA desaturase (Delta-9 desaturase): oel1 (MACH26_34600).

Modules complete in this genome
beta-Oxidation, acyl-CoA synthesis (M00086)
Fatty acid biosynthesis, initiation (M00082)
Fatty acid biosynthesis, elongation (M00083)
beta-Oxidation (M00087)
